Inositol phosphate metabolism in Enterococcus faecium E8sv3
Subsystem of AGORA2 Enterococcus faecium E8sv3, a genome-scale metabolic model of Enterococcus faecium E8sv3, version 2.01. It holds 3 reactions and 1 gene.

1. Myo-Inositol 1-Phosphatase, EC 3.1.3.25
   H2O + 1D-myo-inositol 1-phosphate(2-) → myo-inositol + phosphate  (cytosol)
   Genes: SI5_RS10480

2. Myo-Inositol 3-Phosphatase, EC 3.1.3.25
   H2O + 1D-myo-inositol 3-phosphate(2-) → myo-inositol + phosphate  (cytosol)
   Genes: SI5_RS10480

3. Myo-Inositol 4-Phosphatase, EC 3.1.3.25
   H2O + 1D-myo-inositol 4-phosphate(2-) → myo-inositol + phosphate  (cytosol)
   Genes: SI5_RS10480